Lactobacillus buchneri DSM 20057 (Tjmoutinho/Lactobacillus): Exchange and demand reactions
Organism: Lentilactobacillus buchneri DSM 20057
98 reactions.

Boundary reactions, extracellular, both ways: H+; L-methionine R-oxide; Pb; Glycine; L-alanylglycine; ala-L-Thr-L; ala-L-glu-L; Salicin; Cd2+; GLUM; D-Fructose; Glycerol-3-phosphate; H2O; L-Glutamate; Na+; Cu2+; L-Arabinose; D-Mannitol; Cys-Gly; GLCN; NH3; L-Arginine; Ornithine; Maltose; Glycerol; Gly-Met; Phosphate; L-Methionine; Zn2+; ala-L-asp-L; Sucrose; Dulcose; Gly-Phe; D-Serine; GABA; L-Serine; Xylose; D-Methionine; N-Acetyl-D-glucosamine; Butyro-betaine; Gly-Cys; Ursin; XAN; Gly-Gln; Allantoin; Sorbitol; D-Alanine; Galactose; Cytosine; Mg; D-Mannose; Thiamin; L-Lysine; BET; Gly-Tyr; fe3; Mn2+; Co2+; ARSENOBETAINE; L-Methionine S-oxide; 2-Oxoglutarate; Hg2+; Ala-Leu; gly-asp-L; D-Glucose; TRHL; HYXN; crotonobetaine; gly-pro-L; Gly-Leu; O2; gly-glu-L; Ala-Gln; Uracil; L-Glutamine; met-L-ala-L; gly-asn-L; K+; LACT; Ala-His; CELB; CO2; Sulfate; Nicotinamide ribonucleotide; Folate; Spermidine; Riboflavin; 4-Hydroxybenzoate; Ca2+; L-Valine; Cl-; Menaquinone 7; Heme; ocdca; L-Isoleucine; PAN; L-Tryptophan.
Boundary reactions, cytosol, both ways: Biomass.